A KEGG organism pathway
Organism: Pseudomonas sp. NBB (Prokaryotes > Bacteria > other Gammaproteobacteria > Pseudomonas)
Projected from a reference pathway through KEGG orthologs, so not all of it need apply to this organism.
Only part of this genome's gene assignments is listed here.

[Reactions]
- D-Glyceraldehyde 3-phosphate <=> Glycerone phosphate (R01015, EC 5.3.1.1). Catalysed by triosephosphate isomerase (TIM): tpiA (NY023_23930).
- D-Ribose 5-phosphate <=> D-Ribulose 5-phosphate (R01056, EC 5.3.1.6). Catalysed by ribose 5-phosphate isomerase A: rpiA (NY023_26155).
- Phosphoenolpyruvate => Oxaloacetate. Orthophosphate + Oxaloacetate <=> H2O + Phosphoenolpyruvate + CO2 (R00345, EC 4.1.1.31). Catalysed by phosphoenolpyruvate carboxylase: ppc (NY023_05940).

Name of this pathway: Carbon fixation in photosynthetic organisms - Pseudomonas sp. NBB
KEGG pathway psnd00710
Class: Metabolism > Energy metabolism
